One subsystem of Path2Models BMID000000141605, a genome-scale metabolic model of Fervidobacterium nodosum (strain ATCC 35602 / DSM 5306 / Rt17-B1): 14 reactions and 9 genes.
The model assigns no subsystems; reactions are grouped by the KEGG pathway of their KEGG reaction, so a group may be only a fragment of its pathway. Arrows are two-way because the pipeline did not curate directions.

1. L-serine hydro-lyase [adding 1-C-(indol-3-yl)glycerol 3-phosphate; L-tryptophan and glyceraldehyde-3-phosphate-forming], EC 4.2.1.20
   H2O + D-glyceraldehyde 3-phosphate + L-tryptophan zwitterion ⇌ L-serine + (1S,2R)-1-C-(indol-3-yl)glycerol 3-phosphate(2-)  (intracellular)
   Genes: Fnod_1254 or MetaCyc_GC5M_1305_MONOMER
   KEGG R02722

2. (1S,2R)-1-C-(indol-3-yl)glycerol 3-phosphate D-glyceraldehyde-3-phosphate-lyase, EC 4.1.2.8, 4.2.1.20
   indole + D-glyceraldehyde 3-phosphate ⇌ (1S,2R)-1-C-(indol-3-yl)glycerol 3-phosphate(2-)  (intracellular)
   Genes: MetaCyc_GC5M_1305_MONOMER
   KEGG R02340

3. 1-(2-Carboxyphenylamino)-1-deoxy-D-ribulose-5-phosphate carboxy-lyase(cyclizing), EC 4.1.1.48
   H(+) + 1-(2-carboxylatophenylamino)-1-deoxy-D-ribulose 5-phosphate(3-) ⇌ CO(2) + H2O + (1S,2R)-1-C-(indol-3-yl)glycerol 3-phosphate(2-)  (intracellular)
   KEGG R03508

4. L-serine hydro-lyase (adding indole; L-tryptophan-forming), EC 4.2.1.122, 4.2.1.20
   H2O + L-tryptophan zwitterion ⇌ indole + L-serine  (intracellular)
   Genes: Fnod_1254 or MetaCyc_GC5M_1305_MONOMER
   KEGG R00674

5. L-tyrosine:2-oxoglutarate aminotransferase, EC 2.6.1.1, 2.6.1.5, 2.6.1.57, 2.6.1.9
   2-oxoglutarate + L-tyrosine zwitterion ⇌ 3-(4-hydroxyphenyl)pyruvate + L-glutamate  (intracellular)
   Genes: Fnod_0063 or Fnod_0973 or Fnod_1182 or Fnod_1371
   KEGG R00734

6. L-Tyrosine:oxygen oxidoreductase (deaminating), EC 1.4.3.2
   H(+) + H2O + dioxygen + L-tyrosine zwitterion ⇌ H(+) + NH4(+) + 3-(4-hydroxyphenyl)pyruvate + hydrogen peroxide  (intracellular)
   Genes: Fnod_0063 or Fnod_0973 or Fnod_1182 or Fnod_1371
   KEGG R00729

7. L-tyrosine:pyruvate aminotransferase, EC 2.6.1.58
   pyruvate + L-tyrosine zwitterion ⇌ 3-(4-hydroxyphenyl)pyruvate + L-alanine zwitterion  (intracellular)
   Genes: Fnod_0063 or Fnod_0973 or Fnod_1182 or Fnod_1371
   KEGG R09254

8. L-phenylalanine:pyruvate aminotransferase, EC 2.6.1.58
   pyruvate + L-phenylalanine ⇌ keto-phenylpyruvate + L-alanine zwitterion  (intracellular)
   Genes: Fnod_0063 or Fnod_0973 or Fnod_1182 or Fnod_1371
   KEGG R00692

9. L-Phenylalanine:2-oxoglutarate aminotransferase, EC 2.6.1.1, 2.6.1.24, 2.6.1.42, 2.6.1.5, 2.6.1.57, 2.6.1.58, 2.6.1.60, 2.6.1.7, 2.6.1.9
   2-oxoglutarate + L-phenylalanine ⇌ keto-phenylpyruvate + L-glutamate  (intracellular)
   Genes: Fnod_1371 or Fnod_0063 or Fnod_0973 or Fnod_1182 or MetaCyc_GC5M_65_MONOMER or MetaCyc_GC5M_1228_MONOMER
   KEGG R00694

10. Chorismate pyruvate-lyase (amino-accepting), EC 4.1.3.27
   H(+) + anthranilate + pyruvate + L-glutamate ⇌ chorismate(2-) + L-glutamine zwitterion  (intracellular)
   Genes: MetaCyc_GC5M_223_MONOMER
   KEGG R00986

11. L-phenylalanine:NAD+ oxidoreductase (deaminating), EC 1.4.1.20, 1.4.1.9
   H2O + NAD(+) + L-phenylalanine ⇌ H(+) + NADH(2-) + NH4(+) + keto-phenylpyruvate  (intracellular)
   Genes: Fnod_0063 or Fnod_0973 or Fnod_1182 or Fnod_1371
   KEGG R00688

12. L-Phenylalanine:oxygen oxidoreductase (deaminating), EC 1.4.3.2
   H2O + dioxygen + L-phenylalanine ⇌ NH4(+) + keto-phenylpyruvate + hydrogen peroxide  (intracellular)
   Genes: Fnod_0063 or Fnod_0973 or Fnod_1182 or Fnod_1371
   KEGG R00689

13. N-(5-Phospho-D-ribosyl)anthranilate:pyrophosphate phosphoribosyl-transferase, EC 2.4.2.18
   anthranilate + 5-phosphoribosyl diphosphate ⇌ diphosphate(3-) + N-(5-phosphonato-beta-D-ribosyl)anthranilate  (intracellular)
   KEGG R01073

14. N-(5-Phospho-beta-D-ribosyl)anthranilate ketol-isomerase, EC 5.3.1.24
   N-(5-phosphonato-beta-D-ribosyl)anthranilate ⇌ 1-(2-carboxylatophenylamino)-1-deoxy-D-ribulose 5-phosphate(3-)  (intracellular)
   KEGG R03509

Subsystem: Phenylalanine, tyrosine and tryptophan biosynthesis